bin_151 (msysbio/microbetag): Butanoate metabolism
Organism: an organism or community that the file does not name
10 reactions and 8 genes.
The model file names no subsystems; reactions are grouped by the subsystem or pathway that their identifiers have in BiGG, VMH, KEGG or MetaCyc, so a group may be only a fragment of its pathway.

reaction | equation | compartment | EC | gene rule | PMID
AAAN | Acetaldehyde + Acetyl-CoA + H+ + Nicotinamide adenine dinucleotide - reduced <=> S-acetoin + Coenzyme A + Nicotinamide adenine dinucleotide | cytosol | - | c_000000243458_1280_2698__ | -
ACTD_1 | Diacetyl + Nicotinamide adenine dinucleotide - reduced + H+ => R Acetoin + Nicotinamide adenine dinucleotide | cytosol | - | c_000000674287_907_1665__ | -
Alcohol dehydrogenase (butanol) NADP depnedent | Butanol + Nicotinamide adenine dinucleotide phosphate => Butanal + H+ + Nicotinamide adenine dinucleotide phosphate - reduced | cytosol | 1.1.1.-, 1.1.1.1, 1.1.1.188, 1.1.1.2, 1.1.1.21 | c_000001089854_300_1286__ | -
Butyrate kinase | ATP + Butyrate (n-C4:0) <=> ADP + Butanoyl phosphate | cytosol | 2.7.2.7 | c_000000036731_3924_4994__ or c_000000205086_1_900__ | -
Phosphate butyryltransferase | Butanoyl-CoA + Phosphate <=> Butanoyl phosphate + Coenzyme A | cytosol | 2.3.1.19 | c_000000036731_1904_2815__ | -
3-Hydroxybutanoyl-CoA:NADP+ oxidoreductase | Acetoacetyl-CoA + H+ + Nicotinamide adenine dinucleotide phosphate - reduced <=> (S)-3-Hydroxybutanoyl-CoA + Nicotinamide adenine dinucleotide phosphate | cytosol | 1.1.1.157, 1.1.1.35 | c_000000155872_1_687__ | -
HCO3 equilibration reaction | CO2 + H2O <=> H+ + Bicarbonate | cytosol | 4.2.1.1 | none (spontaneous) | -
SAOR | Diacetyl + Nicotinamide adenine dinucleotide - reduced + H+ => S-acetoin + Nicotinamide adenine dinucleotide | cytosol | - | c_000000674287_907_1665__ | -
T2ECR | Crotonoyl-CoA + H+ + Nicotinamide adenine dinucleotide phosphate - reduced => Butanoyl-CoA + Nicotinamide adenine dinucleotide phosphate | cytosol | - | c_000000630596_641_1780__ | -
VACOAI_2 | 4 H+ + Vinylacetyl-CoA <=> Crotonyl-CoA | cytosol | - | - | -